Pathway: Degradation of flavonoids - Bifidobacterium adolescentis BBMN23
KEGG pathway bado00946
Organism: Bifidobacterium adolescentis BBMN23 (Prokaryotes > Bacteria > Actinomycetota > Bifidobacterium)
Derived from the reference map by orthology, which does not show that the pathway is active here.
Only part of this genome's gene assignments is listed here.
Class: Metabolism > Biosynthesis of other secondary metabolites

[Reactions]
- Daidzin => Daidzein. Daidzin + H2O <=> Daidzein + beta-D-Glucose (R13051, EC 3.2.1.21). Catalysed by beta-glucosidase: BBMN23_0470, BBMN23_1366, BBMN23_1375, BBMN23_1779, BBMN23_1802.
- Genistin => Genistein. Genistin + H2O <=> Genistein + beta-D-Glucose (R13052, EC 3.2.1.21). Catalysed by beta-glucosidase: BBMN23_0470, BBMN23_1366, BBMN23_1375, BBMN23_1779, BBMN23_1802.
- Isoquercitrin => Quercetin. Isoquercitrin + H2O <=> Quercetin + beta-D-Glucose (R13065, EC 3.2.1.21). Catalysed by beta-glucosidase: BBMN23_0470, BBMN23_1366, BBMN23_1375, BBMN23_1779, BBMN23_1802.
- Naringenin 7-O-beta-D-glucoside => Naringenin. Naringenin 7-O-beta-D-glucoside + H2O <=> Naringenin + beta-D-Glucose (R13081, EC 3.2.1.21). Catalysed by beta-glucosidase: BBMN23_0470, BBMN23_1366, BBMN23_1375, BBMN23_1779, BBMN23_1802.
